Model Exported from COBRA Toolbox (emilpaulitz/PCM): galactolipid synthesis, eukaryotic pathway
Organism: an organism or community that the file does not name
11 reactions and 3 genes.

1. monogalactosyldiacylglycerol synthase (MGDGS_h3), EC 2.4.1.46
   UDP-alpha-D-galactose [chloroplast] + [GL0201] DG(16:0/18:2(9Z,12Z)), eukaryotic [chloroplastMembrane] -> Uridine diphosphate [chloroplast] + H+, proton [chloroplast] + [GL0501] MGDG(16:0/18:2(9Z,12Z)), eukaryotic [chloroplastMembrane]
   Evidence: PMID 11553816

2. omega-6 fatty acid desaturase, chloroplastic (FAD6_h12), EC 1.14.19.23
   O2, oxygen [chloroplast] + 2 H+, proton [chloroplast] + 2 Reduced ferredoxin [chloroplast] + [GL0501] MGDG(18:1(9Z)/18:2(9Z,12Z)) [chloroplastMembrane] -> 2 H2O, water [chloroplast] + 2 Oxidized ferredoxin [chloroplast] + [GL0501] MGDG(18:2(9Z,12Z)/18:2(9Z,12Z)) [chloroplastMembrane]
   Genes: ATJea_4G37850

3. digalactosyldiacylglycerol synthase (DGDGS_h15), EC 2.4.1.241
   UDP-alpha-D-galactose [chloroplast] + [GL0501] MGDG(18:2(9Z,12Z)/18:2(9Z,12Z)) [chloroplastMembrane] -> Uridine diphosphate [chloroplast] + H+, proton [chloroplast] + [GL0501] DGDG(18:2(9Z,12Z)/18:2(9Z,12Z)) [chloroplastMembrane]

4. sn-2 acyl-lipid omega-3 desaturase, chloroplastic (FAD7_8_h11), EC 1.14.19.35
   O2, oxygen [chloroplast] + 2 H+, proton [chloroplast] + 2 Reduced ferredoxin [chloroplast] + [GL0501] MGDG(16:0/18:2(9Z,12Z)), eukaryotic [chloroplastMembrane] -> 2 H2O, water [chloroplast] + 2 Oxidized ferredoxin [chloroplast] + [GL0501] MGDG(16:0/18:3(9Z,12Z,15Z)), eukaryotic [chloroplastMembrane]
   Genes: ATJea_3G20040 or ATJea_5G14470
   Evidence: PMID 15545277

5. sn-2 acyl-lipid omega-3 desaturase, chloroplastic (FAD7_8_h12), EC 1.14.19.35
   O2, oxygen [chloroplast] + 2 H+, proton [chloroplast] + 2 Reduced ferredoxin [chloroplast] + [GL0501] MGDG(18:2(9Z,12Z)/18:2(9Z,12Z)) [chloroplastMembrane] -> 2 H2O, water [chloroplast] + 2 Oxidized ferredoxin [chloroplast] + [GL0501] MGDG(18:2(9Z,12Z)_18:3(9Z,12Z,15Z)) [chloroplastMembrane]
   Genes: ATJea_3G20040 or ATJea_5G14470
   Evidence: PMID 15545277

6. sn-2 acyl-lipid omega-3 desaturase, chloroplastic (FAD7_8_h13), EC 1.14.19.35
   O2, oxygen [chloroplast] + 2 H+, proton [chloroplast] + 2 Reduced ferredoxin [chloroplast] + [GL0501] MGDG(18:2(9Z,12Z)_18:3(9Z,12Z,15Z)) [chloroplastMembrane] -> 2 H2O, water [chloroplast] + 2 Oxidized ferredoxin [chloroplast] + [GL0501] MGDG(18:3(9Z,12Z,15Z)/18:3(9Z,12Z,15Z)) [chloroplastMembrane]
   Genes: ATJea_3G20040 or ATJea_5G14470
   Evidence: PMID 15545277

7. omega-6 fatty acid desaturase, chloroplastic (FAD6_h13), EC 1.14.19.23
   O2, oxygen [chloroplast] + 2 H+, proton [chloroplast] + 2 Reduced ferredoxin [chloroplast] + [GL0501] DGDG(18:1(9Z)_18:2(9Z,12Z)) [chloroplastMembrane] -> 2 H2O, water [chloroplast] + 2 Oxidized ferredoxin [chloroplast] + [GL0501] DGDG(18:2(9Z,12Z)/18:2(9Z,12Z)) [chloroplastMembrane]
   Genes: ATJea_4G37850

8. sn-2 acyl-lipid omega-3 desaturase, chloroplastic (FAD7_8_h15), EC 1.14.19.35
   O2, oxygen [chloroplast] + 2 H+, proton [chloroplast] + 2 Reduced ferredoxin [chloroplast] + [GL0501] DGDG(18:2(9Z,12Z)/18:2(9Z,12Z)) [chloroplastMembrane] -> 2 H2O, water [chloroplast] + 2 Oxidized ferredoxin [chloroplast] + [GL0501] DGDG(18:2(9Z,12Z)_18:3(9Z,12Z,15Z)) [chloroplastMembrane]
   Genes: ATJea_3G20040 or ATJea_5G14470
   Evidence: PMID 15545277

9. sn-2 acyl-lipid omega-3 desaturase, chloroplastic (FAD7_8_h16), EC 1.14.19.35
   O2, oxygen [chloroplast] + 2 H+, proton [chloroplast] + 2 Reduced ferredoxin [chloroplast] + [GL0501] DGDG(18:2(9Z,12Z)_18:3(9Z,12Z,15Z)) [chloroplastMembrane] -> 2 H2O, water [chloroplast] + 2 Oxidized ferredoxin [chloroplast] + [GL0501] DGDG(18:3(9Z,12Z,15Z)/18:3(9Z,12Z,15Z)) [chloroplastMembrane]
   Genes: ATJea_3G20040 or ATJea_5G14470
   Evidence: PMID 15545277

10. sn-2 acyl-lipid omega-3 desaturase, chloroplastic (FAD7_8_h14), EC 1.14.19.35
   O2, oxygen [chloroplast] + 2 H+, proton [chloroplast] + 2 Reduced ferredoxin [chloroplast] + [GL0501] DGDG(16:0/18:2(9Z,12Z)), eukaryotic [chloroplastMembrane] -> 2 H2O, water [chloroplast] + 2 Oxidized ferredoxin [chloroplast] + [GL0501] DGDG(16:0/18:3(9Z,12Z,15Z)), eukaryotic [chloroplastMembrane]
   Genes: ATJea_3G20040 or ATJea_5G14470
   Evidence: PMID 15545277

11. monogalactosyldiacylglycerol synthase (MGDGS_h4), EC 2.4.1.46
   UDP-alpha-D-galactose [chloroplast] + [GL0201] DG(18:2(9Z,12Z)/18:2(9Z,12Z)) [chloroplastMembrane] -> Uridine diphosphate [chloroplast] + H+, proton [chloroplast] + [GL0501] MGDG(18:2(9Z,12Z)/18:2(9Z,12Z)) [chloroplastMembrane]
   Evidence: PMID 11553816